De Novo Triacylglycerol Biosynthesis TG(20:0/16:0/i-21:0) (SMP0109167, PW110210)

Organism: Bos taurus
Category: Metabolite Pathway / Metabolic
Propagated by homology from SMP0033707

Summary:
A triglyceride (TG, triacylglycerol, TAG, or triacylglyceride) is an ester derived from glycerol and three fatty acids. Triglycerides are the main constituents of body fat in humans and other animals, as well as vegetable fat. They are also present in the blood to enable the bidirectional transference of adipose fat and blood glucose from the liver, and are a major component of human skin oils (Wikipedia). De novo biosynthesis of triglycerides is also known as the phosphatidic acid pathway, and it is mainly associated with the liver and adipose tissue. All membrane-localized enzymes are coloured dark green in the image. First, dihydroxyacetone phosphate (or glycerone phosphate) from glycolysis is used by the cytosolic enzyme glycerol-3-phosphate dehydrogenase [NAD(+)] to synthesize sn-glycerol 3-phosphate. Second, the mitochondrial outer membrane enzyme glycerol-3-phosphate acyltransferase esterifies an acyl-group to the sn-1 position of sn-glycerol 3-phosphate to form 1-acyl-sn-glycerol 3-phosphate (lysophosphatidic acid or LPA). The next three steps are localized to the endoplasmic reticulum membrane. The enzyme 1-acyl-sn-glycerol-3-phosphate acyltransferase converts LPA into phosphatidic acid (1,2-diacyl-sn-glycerol 3-phosphate) by esterifying an acyl-group to the sn-2 position of the glycerol backbone. Next, magnesium-dependent phosphatidate phosphatase catalyzes the conversion of phosphatidic acid into diacylglycerol. Last, the enzyme diacylglycerol O-acyltransferase synthesizes triacylglycerol from diacylglycerol and a fatty acyl-CoA.

Reactions and transport:
1. NADH + Dihydroxyacetone phosphate + Hydrogen Ion => NAD + Glycerol 3-phosphate; catalyst: Glycerol-3-phosphate dehydrogenase [NAD(+)], cytoplasmic (GPD1)
2. Eicosanoyl-CoA + Glycerol 3-phosphate => Coenzyme A + LPA(20:0/0:0); catalyst: Dihydroxyacetone phosphate acyltransferase (GNPAT)
3. Transport: LPA(20:0/0:0) [Mitochondrial Outer Membrane] => LPA(20:0/0:0) [Endoplasmic Reticulum Membrane]
4. LPA(20:0/0:0) + Palmityl-CoA => Coenzyme A + PA(20:0/16:0); catalyst: 1-acyl-sn-glycerol-3-phosphate acyltransferase alpha (AGPAT1)
5. Water + PA(20:0/16:0) => DG(20:0/16:0/0:0) + Phosphate; catalyst: Lipin 1 (LPIN1)
6. DG(20:0/16:0/0:0) + Isoheneicosanoyl-CoA => Coenzyme A + TG(20:0/16:0/i-21:0); catalyst: Diacylglycerol O-acyltransferase 1 (DGAT1)

Linked pathways:
Glycolysis via Dihydroxyacetone phosphate

Proteins:
Glycerol-3-phosphate dehydrogenase [NAD(+)], cytoplasmic (GPD1, Q5EA88); Dihydroxyacetone phosphate acyltransferase (GNPAT, A4IF87); Lipin 1 (LPIN1, E1BPE8); Diacylglycerol O-acyltransferase 1 (DGAT1, Q8MK44); 1-acyl-sn-glycerol-3-phosphate acyltransferase alpha (AGPAT1, Q95JH2)

Metabolites:
Coenzyme A; DG(20:0/16:0/0:0); Dihydroxyacetone phosphate; Eicosanoyl-CoA; Glycerol 3-phosphate; Hydrogen Ion; Isoheneicosanoyl-CoA; LPA(20:0/0:0); NAD; NADH; PA(20:0/16:0); Palmityl-CoA; Phosphate; TG(20:0/16:0/i-21:0); Water

References:
PMID 8944226, PMID 16305752, PMID 11860120, PMID 19393038, PMID 11827942, PMID 12077321